A KEGG organism pathway
Organism: Streptomyces sp. 11-1-2 (Prokaryotes > Bacteria > Actinomycetota > Streptomyces)
Derived from the reference map by orthology, which does not show that the pathway is active here.
Only part of this genome's gene assignments is listed here.

[Genes]
* CGL27_15425: N-acetylmuramoyl-L-alanine amidase [K01448; EC 3.5.1.28]

This pathway is Cationic antimicrobial peptide (CAMP) resistance - Streptomyces sp. 11-1-2.
KEGG pathway strq01503
Class: Human Diseases > Drug resistance: antimicrobial
